One subsystem of Thermotoga maritima MSB8 SEED model (ModelSEED/ProjectNotebooks), a genome-scale metabolic model of Thermotoga maritima MSB8: 3 reactions and 5 genes.

reaction | equation | compartment | EC | gene rule | PMID
S-aminomethyldihydrolipoylprotein:(6S)-tetrahydrofolate | Tetrahydrofolate + S-Aminomethyldihydrolipoylprotein → NH3 + 5-10-Methylenetetrahydrofolate + Dihydrolipolprotein | cytosol | 2.1.2.10 | peg.210 and peg.211 | -
dihydrolipoylprotein:NAD+ oxidoreductase | NAD + Dihydrolipolprotein ⇌ NADH + H+ + Lipoylprotein | cytosol | 1.8.1.4 | (peg.211 and peg.212 and peg.213) or (peg.375) | -
glycine:lipoylprotein oxidoreductase (decarboxylating and | Glycine + H+ + Lipoylprotein → CO2 + S-Aminomethyldihydrolipoylprotein | cytosol | 1.4.4.2 | peg.212 and peg.213 | -

Subsystem: Glycine cleavage system